Model Exported from COBRA Toolbox (hongzhonglu/yeast_GEM_multi_omics_analysis): Alternate carbon metabolism
Organism: Saccharomyces cerevisiae S288C
12 reactions and 6 genes.

- D-arabinose + NAD => D-arabinono-1,4-lactone + H+ + NADH in the cytoplasm. D-arabinose 1-dehydrogenase (NAD), encoded by ARA2 [YMR041C].
- H2O + S-formylglutathione => formate + glutathione + H+ in the cytoplasm. S-formylglutathione hydralase, encoded by YJL068C. rxnDirection curated (PR #227)
- H2O + 2-deoxy-D-glucose 6-phosphate <=> phosphate + 2-deoxy-D-glucose in the cytoplasm. 2-Deoxy-D-glucose 6-phosphate phosphohydrolase, encoded by DOG2 [YHR043C] or DOG1 [YHR044C]. added after new annotation (PR #142)
- H2O + NAD + trans-3-Chloroallyl aldehyde <=> 2 H+ + NADH + trans-3-Chloroacrylic acid in the cytoplasm. Fatty aldehyde dehydrogenase HFD1 (EC 1.2.1.3), encoded by HFD1 [YMR110C]. added after new annotation (PR #142) | model.S(942,3664) curated (PR #222) | model.S(947,3664) curated (PR #222)
- H2O + NAD + cis-3-Chloroallyl aldehyde <=> 2 H+ + NADH + cis-3-Chloroacrylic acid in the cytoplasm. Fatty aldehyde dehydrogenase HFD1 (EC 1.2.1.3), encoded by HFD1 [YMR110C]. added after new annotation (PR #142) | model.S(942,3665) curated (PR #222) | model.S(947,3665) curated (PR #222)
- H2O + NAD + Chloroacetaldehyde <=> 2 H+ + NADH + Chloroacetic acid in the cytoplasm. Chloroacetaldehyde:NAD+ oxidoreductase, encoded by HFD1 [YMR110C]. added after new annotation (PR #142) | model.S(601,3666) curated (PR #222)
- H2O + NAD + Perillyl aldehyde <=> 2 H+ + NADH + Perillic acid in the cytoplasm. Aldehyde:NAD+ oxidoreductase, encoded by HFD1 [YMR110C]. added after new annotation (PR #142) | model.S(601,3667) curated (PR #222)
- H2O + methyl alpha-D-glucopyranoside <=> D-glucose + methanol in the cytoplasm. beta-glucosidase (methyl-alpha-D-glucoside), no gene assigned.
- D-arabinose + H+ + NADPH => NADP(+) + D-arabinitol in the cytoplasm. arabinose reductase (D-arabinose), no gene assigned. added after the Biolog update (PR #149); D-arabinose_C Source
- D-arabinose + NADP(+) => D-arabinono-1,4-lactone + H+ + NADPH in the cytoplasm. D-arabinose 1-dehydrogenase (NADP), encoded by ARA1 [YBR149W].
- acetate + H+ + Hydroquinone => H2O + 4-hydroxyphenyl acetate in the cytoplasm. Carboxylic ester hydrolases, no gene assigned. metabolites observed in metabolomics data (PR #156)
- H+ + 3-oxopropanoate => acetaldehyde + CO2 in the cytoplasm. 3-oxopropanoate carboxy-lyase, no gene assigned. metabolites observed in metabolomics data (PR #156)

Genes: ARA2, ARA1, YJL068C, DOG2, DOG1, HFD1